Valine, leucine and isoleucine degradation in Shewanella pealeana ATCC 700345
Subsystem of KBase model GCF_000018285.1, a genome-scale metabolic model of Shewanella pealeana ATCC 700345. It holds 24 reactions and 28 genes.
The model file names no subsystems; reactions are grouped by the subsystem or pathway that their identifiers have in BiGG, VMH, KEGG or MetaCyc, so a group may be only a fragment of its pathway.

1. (2S,3S)-3-hydroxy-2-methylbutanoyl-CoA:NAD+ oxidoreductase (rxn02933_c0), EC 1.1.1.178, 1.1.1.35
   NAD + 2-methyl-3-hydroxy-butyryl-CoA <-> NADH + H+ + 2-Methylacetoacetyl-CoA  (cytosol)
   Genes: SPEA_RS13770 and SPEA_RS14710 and SPEA_RS00100
   KEGG R04203

2. acetyl-CoA:propanoyl-CoA 2-C-acetyltransferase (rxn00676_c0), EC 2.3.1.16, 2.3.1.9
   Acetyl-CoA + Propionyl-CoA <-> CoA + 2-Methylacetoacetyl-CoA  (cytosol)
   Genes: SPEA_RS14725 or (SPEA_RS11390 and SPEA_RS11345 and SPEA_RS00095 and SPEA_RS13775)
   KEGG R00927

3. 2-methylpropanoyl-CoA:enzyme N6-(dihydrolipoyl)lysine S-(2-methylpropanoyl)transferase (rxn01925_c0), EC 2.3.1.168
   Dihydrolipoamide + Isobutyryl-CoA <-> CoA + S-(2-Methylpropionyl)-dihydrolipoamide  (cytosol)
   Genes: SPEA_RS11770
   KEGG R02662

4. rxn07431 (rxn07431_c0), EC 1.2.4.4
   Lipoamide + 2-Methyl-1-hydroxypropyl-TPP <-> TPP + S-(2-Methylpropionyl)-dihydrolipoamide  (cytosol)
   Genes: SPEA_RS11780 and SPEA_RS11775
   KEGG R07600

5. rxn07434 (rxn07434_c0), EC 1.2.4.4
   TPP + H+ + 3MOP -> CO2 + 2-Methyl-1-hydroxybutyl-TPP  (cytosol)
   Genes: SPEA_RS11780 and SPEA_RS11775
   KEGG R07603

6. rxn07435 (rxn07435_c0), EC 1.2.4.4
   Lipoamide + 2-Methyl-1-hydroxybutyl-TPP <-> TPP + S-(2-Methylbutanoyl)-dihydrolipoamide-E  (cytosol)
   Genes: SPEA_RS11780 and SPEA_RS11775
   KEGG R07604

7. rxn07433 (rxn07433_c0), EC 1.2.4.4
   Lipoamide + 3-Methyl-1-hydroxybutyl-TPP <-> TPP + S-(3-Methylbutanoyl)-dihydrolipoamide-E  (cytosol)
   Genes: SPEA_RS11780 and SPEA_RS11775
   KEGG R07602

8. rxn07430 (rxn07430_c0), EC 1.2.4.4
   TPP + H+ + 3-Methyl-2-oxobutanoate -> CO2 + 2-Methyl-1-hydroxypropyl-TPP  (cytosol)
   Genes: SPEA_RS11780 and SPEA_RS11775
   KEGG R07599

9. rxn07432 (rxn07432_c0), EC 1.2.4.4
   TPP + H+ + 4MOP <-> CO2 + 3-Methyl-1-hydroxybutyl-TPP  (cytosol)
   Genes: SPEA_RS11780 and SPEA_RS11775
   KEGG R07601

10. 3-methylbutanoyl-CoA:enzyme N6-(dihydrolipoyl)lysine S-(3-methylbutanoyl)transferase (rxn06586_c0), EC 2.3.1.168
   Dihydrolipoamide + Isovaleryl-CoA <-> CoA + S-(3-Methylbutanoyl)-dihydrolipoamide-E  (cytosol)
   Genes: SPEA_RS11770
   KEGG R04097

11. (S)-2-methylbutanoyl-CoA:enzyme N6-(dihydrolipoyl)lysine S-(2-methylbutanoyl)transferase (rxn06335_c0), EC 2.3.1.168
   Dihydrolipoamide + 2-Methylbutyryl-CoA <-> CoA + S-(2-Methylbutanoyl)-dihydrolipoamide-E  (cytosol)
   Genes: SPEA_RS11770
   KEGG R03174

12. (S)-3-Hydroxy-3-methylglutaryl-CoA hydro-lyase (trans-3-methylglutaconyl-CoA-forming) (rxn01504_c0), EC 4.2.1.18
   HMG-CoA <-> H2O + 3-Methylglutaconyl-CoA  (cytosol)
   Genes: SPEA_RS14805
   KEGG R02085

13. 3-Methylcrotonoyl-CoA:carbon-dioxide ligase (ADP-forming) (rxn02889_c0), EC 6.4.1.4
   ATP + H2CO3 + Dimethylacryloyl-CoA <-> ADP + Phosphate + H+ + 3-Methylglutaconyl-CoA  (cytosol)
   Genes: (SPEA_RS14815 and SPEA_RS14810 and SPEA_RS14820) or SPEA_RS14800
   KEGG R04138

14. L-Isoleucine:2-oxoglutarate aminotransferase (rxn01575_c0), EC 2.6.1.42
   2-Oxoglutarate + L-Isoleucine <-> L-Glutamate + 3MOP  (cytosol)
   Genes: SPEA_RS01760 and SPEA_RS01865
   KEGG R02199

15. L-Valine:2-oxoglutarate aminotransferase (rxn00903_c0), EC 2.6.1.42, 2.6.1.6
   2-Oxoglutarate + L-Valine <-> L-Glutamate + 3-Methyl-2-oxobutanoate  (cytosol)
   Genes: SPEA_RS01760 and SPEA_RS01865
   KEGG R01214

16. L-Leucine:2-oxoglutarate aminotransferase (rxn00806_c0), EC 2.6.1.42, 2.6.1.6, 2.6.1.67
   2-Oxoglutarate + L-Leucine <-> L-Glutamate + 4MOP  (cytosol)
   Genes: SPEA_RS01760 and SPEA_RS01865
   KEGG R01090

17. L-leucine:NAD+ oxidoreductase(deaminating) (rxn00804_c0), EC 1.4.1.9
   H2O + NAD + L-Leucine <-> NADH + NH3 + H+ + 4MOP  (cytosol)
   Genes: SPEA_RS13445
   KEGG R01088

18. L-Valine:NAD+ oxidoreductase(deaminating) (rxn01045_c0), EC 1.4.1.-, 1.4.1.23, 1.4.1.9
   H2O + NAD + L-Valine <-> NADH + NH3 + H+ + 3-Methyl-2-oxobutanoate  (cytosol)
   Genes: SPEA_RS13445
   KEGG R01434

19. (S)-3-Hydroxyisobutyryl-CoA hydro-lyase (rxn02949_c0), EC 4.2.1.17
   H2O + Methacrylyl-CoA <-> (S)-3-Hydroxyisobutyryl-CoA  (cytosol)
   Genes: (SPEA_RS11220 and SPEA_RS14710) or (SPEA_RS13770 and SPEA_RS18780 and SPEA_RS00100 and SPEA_RS19500 and SPEA_RS11330 and SPEA_RS11395)
   KEGG R04224

20. (S)-3-Hydroxyisobutyryl-CoA hydrolase (rxn03433_c0), EC 3.1.2.4
   H2O + (S)-3-Hydroxyisobutyryl-CoA -> CoA + H+ + 3-Hydroxyisobutyrate  (cytosol)
   Genes: SPEA_RS14705
   KEGG R05064

21. (2S,3S)-3-Hydroxy-2-methylbutanoyl-CoA hydro-liase (rxn02934_c0), EC 4.2.1.17
   2-methyl-3-hydroxy-butyryl-CoA <-> H2O + Tiglyl-CoA  (cytosol)
   Genes: (SPEA_RS13770 and SPEA_RS18780 and SPEA_RS00100 and SPEA_RS19500 and SPEA_RS11330 and SPEA_RS11395) or SPEA_RS14710
   KEGG R04204

22. Branched-chain acyl-CoA dehydrogenase (rxn02270_c0), EC 1.3.99.12
   FADH2 + Tiglyl-CoA -> FAD + H+ + 2-Methylbutyryl-CoA  (cytosol)
   Genes: SPEA_RS14715

23. 3-Methylbutanoyl-CoA:(acceptor) 2,3-oxidoreductase (rxn02866_c0), EC 1.3.8.4, 1.3.99.10, 1.3.99.3
   FADH2 + Dimethylacryloyl-CoA -> FAD + H+ + Isovaleryl-CoA  (cytosol)
   Genes: SPEA_RS14795
   KEGG R04095

24. L-Alanine:3-oxopropanoate aminotransferase (rxn02925_c0), EC 2.6.1.18
   L-Alanine + 3-Oxo-2-methylpropanoate <-> Pyruvate + L-3-Amino-isobutyrate  (cytosol)
   Genes: SPEA_RS04890
   KEGG R04187

Genes: SPEA_RS11780, SPEA_RS11775, SPEA_RS14705, SPEA_RS14715, SPEA_RS13770, SPEA_RS14710, SPEA_RS00100, SPEA_RS11770, SPEA_RS14805, SPEA_RS01760, SPEA_RS01865, SPEA_RS13445, SPEA_RS11220, SPEA_RS18780, SPEA_RS19500, SPEA_RS11330, SPEA_RS11395, SPEA_RS14795, SPEA_RS04890, SPEA_RS14815, SPEA_RS14810, SPEA_RS14820, SPEA_RS14800, SPEA_RS14725, SPEA_RS11390, SPEA_RS11345, SPEA_RS00095, SPEA_RS13775